bin17.fa_assembly.RAST.mdl (vicru93/Community-scale-metabolic-modelling-in-AD): Thiamine metabolism
Organism: an organism or community that the file does not name
3 reactions and 8 genes.
The model file names no subsystems; reactions are grouped by the subsystem or pathway that their identifiers have in BiGG, VMH, KEGG or MetaCyc, so a group may be only a fragment of its pathway.

- Pyruvate + H+ + Glyceraldehyde3-phosphate -> CO2 + 1-deoxy-D-xylulose5-phosphate in the cytosol. 1-Deoxy-D-xylulose-5-phosphate pyruvate-lyase (carboxylating) (EC 2.2.1.7), encoded by bin17.fa_assembly.RAST.CDS.238 and bin17.fa_assembly.RAST.CDS.238_mRNA and bin17.fa_assembly.RAST.CDS.464 and bin17.fa_assembly.RAST.CDS.464_mRNA.
- ATP + H+ + Thiamine phosphate -> ADP + TPP in the cytosol. ATP:thiamin-phosphate phosphotransferase (EC 2.7.4.16), encoded by bin17.fa_assembly.RAST.CDS.132 and bin17.fa_assembly.RAST.CDS.132_mRNA and bin17.fa_assembly.RAST.CDS.2102_mRNA and bin17.fa_assembly.RAST.CDS.2102.
- ATP + Thiamin -> AMP + TPP + H+ in the cytosol. ATP:thiamine diphosphotransferase (EC 2.7.6.2), no gene assigned.

Genes: bin17.fa_assembly.RAST.CDS.238, bin17.fa_assembly.RAST.CDS.238_mRNA, bin17.fa_assembly.RAST.CDS.464, bin17.fa_assembly.RAST.CDS.464_mRNA, bin17.fa_assembly.RAST.CDS.132, bin17.fa_assembly.RAST.CDS.132_mRNA, bin17.fa_assembly.RAST.CDS.2102_mRNA, bin17.fa_assembly.RAST.CDS.2102